One subsystem of AGORA2 Escherichia coli 96 154, a genome-scale metabolic model of Escherichia coli 96 154, version 2.01: 12 reactions and 18 genes.

1. Alanine Racemase, EC 5.1.1.1
   L-alanine <=> D-alanine  (cytosol)
   Genes: 869683.4.2835.peg or 869683.4.4487.peg

2. D-alanine--D-alanine ligase (EC 6.3.2.4)
   2 D-alanine + ATP => ADP + D-Alanyl-D-alanine + H+ + phosphate  (cytosol)

3. D-Amino acid dehydrogenase, EC 1.4.99.1
   D-alanine + FAD + H2O => FADH2 + Ammonium + Pyruvate  (cytosol)
   Genes: WP_001266908.1 or EC96154_RS01335

4. N-Acetyl-L-Aspartate Amidohydrolase, EC 3.5.1.15
   N-acetyl-L-aspartate(2-) + H2O => Acetate + L-aspartate  (cytosol)
   Genes: EC96154_RS20610

5. Argininosuccinate Synthase, EC 6.3.4.5
   L-aspartate + ATP + L-citrulline => AMP + N(omega)-(L-Arginino)succinate + H+ + Diphosphate  (cytosol)
   Genes: 869683.4.1880_23.peg

6. Argininosuccinate Lyase, EC 4.3.2.1
   N(omega)-(L-Arginino)succinate <=> L-arginine + Fumarate  (cytosol)
   Genes: 869683.4.2671_26.peg or 869683.4.4392_25.peg

7. Asparagine Synthase (Glutamine-Hydrolysing), EC 6.3.5.4
   L-aspartate + ATP + L-glutamine + H2O => AMP + L-asparagine + L-glutamate + H+ + Diphosphate  (cytosol)
   Genes: 869683.4.3872_11.peg

8. L Aspartate ammonia ligase ADP forming
   L-aspartate + ATP + Ammonium <=> ADP + L-asparagine + H+ + phosphate  (cytosol)
   Genes: EC96154_RS14795

9. L-Asparagine Amidohydrolase / Cyanoamino Acid Metabolism / Nitrogen Metabolism Ec:3.5.1.1 Ec:3.5.1.38
   L-asparagine + H2O => L-aspartate + Ammonium  (cytosol)
   Genes: 869683.4.1640_15.peg or 869683.4.463_16.peg

10. asparagine synthetase, EC 6.3.1.1
   L-aspartate + ATP + Ammonium => AMP + L-asparagine + H+ + Diphosphate  (cytosol)
   Genes: 869683.4.2459.peg

11. L-aspartase, EC 4.3.1.1
   L-aspartate => Fumarate + Ammonium  (cytosol)
   Genes: WP_000069437.1 or EC96154_RS08765

12. Aspartate Transaminase, EC 2.6.1.1
   2-Oxoglutarate + L-aspartate <=> L-glutamate + Oxaloacetate  (cytosol)
   Genes: 869683.4.158.peg or 869683.4.3112.peg or 869683.4.4176.peg

Genes: 869683.4.2835.peg, 869683.4.4487.peg, 869683.4.2671_26.peg, 869683.4.4392_25.peg, 869683.4.1880_23.peg, 869683.4.3872_11.peg, 869683.4.2459.peg, EC96154_RS14795, WP_000069437.1, EC96154_RS08765, 869683.4.158.peg, 869683.4.3112.peg, 869683.4.4176.peg, WP_001266908.1, EC96154_RS01335, EC96154_RS20610, 869683.4.1640_15.peg, 869683.4.463_16.peg

Subsystem: Alanine and aspartate metabolism